Organism: Bos taurus
Category: Metabolic
Propagated by homology from PW039576

Description
A triglyceride (TG, triacylglycerol, TAG, or triacylglyceride) is an ester derived from glycerol and three fatty acids. Triglycerides are the main constituents of body fat in humans and other animals, as well as vegetable fat. They are also present in the blood to enable the bidirectional transference of adipose fat and blood glucose from the liver, and are a major component of human skin oils. (Wikipedia) De novo biosynthesis of triglycerides is also known as the phosphatidic acid pathway, and it is mainly associated with the liver and adipose tissue. All membrane-localized enzymes are coloured dark green in the image. First, dihydroxyacetone phosphate (or glycerone phosphate) from glycolysis is used by the cytosolic enzyme glycerol-3-phosphate dehydrogenase [NAD(+)] to synthesize sn-glycerol 3-phosphate. Second, the mitochondrial outer membrane enzyme glycerol-3-phosphate acyltransferase esterifies an acyl-group to the sn-1 position of sn-glycerol 3-phosphate to form 1-acyl-sn-glycerol 3-phosphate (lysophosphatidic acid or LPA). The next three steps are localized to the endoplasmic reticulum membrane. The enzyme 1-acyl-sn-glycerol-3-phosphate acyltransferase converts LPA into phosphatidic acid (1,2-diacyl-sn-glycerol 3-phosphate) by esterifying an acyl-group to the sn-2 position of the glycerol backbone. Next, magnesium-dependent phosphatidate phosphatase catalyzes the conversion of phosphatidic acid into diacylglycerol. Last, the enzyme diacylglycerol O-acyltransferase synthesizes triacylglycerol from diacylglycerol and a fatty acyl-CoA.

Proteins
Glycerol-3-phosphate dehydrogenase [NAD(+)], cytoplasmic (GPD1, Q5EA88)

Metabolites
Anteisoheneicosanoyl-CoA; Coenzyme A; DG(a-21:0/i-21:0/0:0); Dihydroxyacetone phosphate; Glycerol 3-phosphate; Hydrogen Ion; Isoheneicosanoyl-CoA; Isononadecanoyl-CoA; LysoPA(a-21:0/0:0); NAD; NADH; PA(a-21:0/i-21:0); Phosphate; TG(a-21:0/i-21:0/i-19:0); Water

Reactions among these elements
1. Dihydroxyacetone phosphate + NADH => Glycerol 3-phosphate + NAD; catalyst: Glycerol-3-phosphate dehydrogenase [NAD(+)], cytoplasmic (GPD1)
2. Anteisoheneicosanoyl-CoA + Glycerol 3-phosphate => Coenzyme A + LysoPA(a-21:0/0:0); catalyst: Glycerol-3-phosphate acyltransferase (GNPAT)
3. LysoPA(a-21:0/0:0) + Isoheneicosanoyl-CoA => Coenzyme A + PA(a-21:0/i-21:0); catalyst: 1-Acyl-sn-glycerol-3-phosphate acyltransferase (AGPAT1)
4. PA(a-21:0/i-21:0) + Water => DG(a-21:0/i-21:0/0:0) + Phosphate; catalyst: Phosphatidate phosphatase
5. DG(a-21:0/i-21:0/0:0) + Isononadecanoyl-CoA => TG(a-21:0/i-21:0/i-19:0) + Coenzyme A; catalyst: Diacylglycerol O-acyltransferase

Pathway: De Novo Triacylglycerol Biosynthesis TG(a-21:0/i-21:0/i-19:0) (PW164627)